AAA044O16 (joshamilton/Hamilton_acI_2017): Citrate cycle (TCA cycle)
Organism: an organism or community that the file does not name
10 reactions and 8 genes.
The model file names no subsystems; reactions are grouped by the subsystem or pathway that their identifiers have in BiGG, VMH, KEGG or MetaCyc, so a group may be only a fragment of its pathway.

reaction | equation | compartment | EC | gene rule | PMID
rxn01387_c: Isocitrate:NADP+ oxidoreductase (decarboxylating) | Isocitrate ⇌ Oxalosuccinate | cytosol | 1.1.1.42 | AAA044O16_CDS_1636 | -
rxn00199_c: Oxalosuccinate:NADP+ oxidoreductase (decarboxylating) | Oxalosuccinate → 2-Oxoglutarate | cytosol | 1.1.1.42, 4.1.1.- | AAA044O16_CDS_1636 | -
rxn00441_c: 2-Oxoglutarate:Thiamin diphosphate 2-oxidoreductase(decarboxylating | 2-Oxoglutarate + TPP → 3-Carboxy-1-hydroxypropyl-ThPP | cytosol | 1.2.4.2 | AAA044O16_CDS_2135 | -
rxn02376_c: 3-Carboxy-1-hydroxypropyl-ThPP:lipoamde | Lipoamide + 3-Carboxy-1-hydroxypropyl-ThPP ⇌ TPP + S-Succinyldihydrolipoamide | cytosol | 1.2.4.2 | AAA044O16_CDS_2135 | -
rxn00248_c: (S)-malate:NAD+ oxidoreductase | L-Malate ⇌ Oxaloacetate | cytosol | 1.1.1.299, 1.1.1.37 | AAA044O16_CDS_1637 | -
rxn00256_c: Citrate oxaloacetate-lyase ((pro-3S)-CH2COO- -> acetyl-CoA) | Oxaloacetate → Citrate | cytosol | 2.3.3.1, 2.3.3.16, 2.3.3.3 | AAA044O16_CDS_2227 | -
rxn00974_c: citrate hydro-lyase | Citrate ⇌ cis-Aconitate | cytosol | 4.2.1.3, 4.2.1.4 | unknown gene and AAA044O16_CDS_2622 | -
rxn01388_c: isocitrate hydro-lyase | Isocitrate ⇌ cis-Aconitate | cytosol | 4.2.1.3 | unknown gene and AAA044O16_CDS_2622 | -
rxn00799_c: (S)-Malate hydro-lyase | L-Malate ⇌ Fumarate | cytosol | 4.2.1.2 | AAA044O16_CDS_2169 | -
rxn00285_c: Succinate:CoA ligase (ADP-forming) | Succinate ⇌ Succinyl-CoA | cytosol | 6.2.1.5 | AAA044O16_CDS_1644 and AAA044O16_CDS_1643 | -